One subsystem of SRR9275534.asm1 (Gibbons-Lab/2021_microbiome_course_data), a genome-scale metabolic model of an organism or community that the file does not name: 11 reactions and 3 genes.
The model file names no subsystems; reactions are grouped by the subsystem or pathway that their identifiers have in BiGG, VMH, KEGG or MetaCyc, so a group may be only a fragment of its pathway.

reaction | equation | compartment | EC | gene rule | PMID
TNT nitroreductase 4 Hydroxylamino 2 6 dinitrotoluene | H+ + 2 NADPH + 2 4 6 Trinitrotoluene -> 4 Hydroxylamino 2 6 dinitrotoluene + H2O + 2 NADP+ | cytosol | - | k141_190_185 | -
2 4 6 dinitrotoluene meisenheimer dihydrideTNT derived hydroxylamines condensation | 4 Hydroxylamino 2 6 dinitrotoluene + 2 4 6 trinitrotoluene Meisenheimer dihydride complex -> N N bis 3 5 dinitrotolyl amine + H2O + Nitrite | cytosol | - | none (spontaneous) | -
N N bis 3 5 dinitrotolyl  amine extrusion pump | N N bis 3 5 dinitrotolyl amine [cytosol] + H+ [periplasm] -> N N bis 3 5 dinitrotolyl amine [extracellular space] + H+ [cytosol] | several | - | k141_206_9 and k141_328_89 | -
TNT nitroreductase 4 Hydroxylamino 2 6 dinitrotoluene | H+ + 2 NADH + 2 4 6 Trinitrotoluene -> 4 Hydroxylamino 2 6 dinitrotoluene + H2O + 2 NAD+ | cytosol | - | k141_190_185 | -
TNT nitroreductase 2 Hydroxylamino 4 6 dinitrotoluene | H+ + 2 NADPH + 2 4 6 Trinitrotoluene -> 2 Hydroxylamino 4 6 dinitrotoluene + H2O + 2 NADP+ | cytosol | - | k141_190_185 | -
2 4 6 dinitrotoluene meisenheimer dihydrideTNT derived hydroxylamines condensation | 2 Hydroxylamino 4 6 dinitrotoluene + 2 4 6 trinitrotoluene Meisenheimer dihydride complex -> N 2 methyl 3 5 dinitrophenyl 4 methyl 3 5 dinitroaniline + H2O + Nitrite | cytosol | - | none (spontaneous) | -
N  2 methyl 3 5 dinitrophenyl  4 methyl 3 5 dinitroaniline extrusion pump | N 2 methyl 3 5 dinitrophenyl 4 methyl 3 5 dinitroaniline [cytosol] + H+ [periplasm] -> N 2 methyl 3 5 dinitrophenyl 4 methyl 3 5 dinitroaniline [extracellular space] + H+ [cytosol] | several | - | k141_206_9 and k141_328_89 | -
TNT nitroreductase 2 Hydroxylamino 4 6 dinitrotoluene | H+ + 2 NADH + 2 4 6 Trinitrotoluene -> 2 Hydroxylamino 4 6 dinitrotoluene + H2O + 2 NAD+ | cytosol | - | k141_190_185 | -
TNT nitroreductase Meisenheimer monohydride complex forming | H+ + NADPH + 2 2 4 6 Trinitrotoluene -> NADP+ + 2 2 4 6 Trinitrotoluene Meisenheimer monohydride complex | cytosol | - | - | -
TNT nitroreductase Meisenheimer dihydride complex forming | H+ + NADPH + 2 2 4 6 Trinitrotoluene Meisenheimer monohydride complex -> NADP+ + 2 2 4 6 trinitrotoluene Meisenheimer dihydride complex | cytosol | - | - | -
2 4 6 trinitrotoluene extrusion pump | H+ [periplasm] + 2 4 6 Trinitrotoluene [cytosol] -> H+ [cytosol] + 2 4 6 Trinitrotoluene [extracellular space] | several | - | k141_206_9 and k141_328_89 | -

Genes: k141_206_9, k141_328_89, k141_190_185

Subsystem: Xenobiotic tolerance